Lactobacillus sp. HMSC072E07 (Tjmoutinho/Lactobacillus): Lysine biosynthesis
Organism: Lactobacillus sp. HMSC072E07
8 reactions and 6 genes.
The model file names no subsystems; reactions are grouped by the subsystem or pathway that their identifiers have in BiGG, VMH, KEGG or MetaCyc, so a group may be only a fragment of its pathway.

reaction | equation | compartment | EC | gene rule | PMID
Acetyl-L,L-diaminopimelate aminotransferase | 2-Oxoglutarate + N-acetyl-LL-2,6-diaminopimelate <=> L-Glutamate + L-2-Acetamido-6-oxopimelate | cytosol | 2.6.1.- | 1715100_._3_._peg_._1446 or 1715100_._3_._peg_._2588 | -
Acetyl-CoA:L-2,3,4,5-tetrahydrodipicolinate N2-acetyltransferase | H2O + Acetyl-CoA + tetrahydrodipicolinate <=> CoA + L-2-Acetamido-6-oxopimelate | cytosol | 2.3.1.89 | 1715100_._3_._peg_._16 | -
N6-Acetyl-LL-2,6-diaminoheptanedioate amidohydrolase | H2O + N-acetyl-LL-2,6-diaminopimelate <=> Acetate + LL-2,6-Diaminopimelate | cytosol | 3.5.1.47 | 1715100_._3_._peg_._17 | -
LL-2,6-Diaminoheptanedioate 2-epimerase | LL-2,6-Diaminopimelate <=> meso-2,6-Diaminopimelate | cytosol | 5.1.1.7 | 1715100_._3_._peg_._10 | -
meso-2,6-diaminoheptanedioate carboxy-lyase (L-lysine-forming) | H+ + meso-2,6-Diaminopimelate <=> CO2 + L-Lysine | cytosol | 4.1.1.20 | 1715100_._3_._peg_._15 | -
UDP-N-acetylmuramoyl-L-alanyl-D-glutamate:(L)-meso-2,6-diaminoheptanedioate gamma-ligase (ADP-forming) | ATP + meso-2,6-Diaminopimelate + UDP-N-acetylmuramoyl-L-alanyl-D-glutamate => ADP + Phosphate + H+ + UDP-N-acetylmuramoyl-L-alanyl-D-gamma-glutamyl-meso-2-6-diaminopimelate | cytosol | 6.3.2.13 | - | -
UDP-N-acetylmuramoyl-L-alanyl-D-glutamyl-meso-2,6-diaminoheptanedioate:D-alanyl-D-alanine ligase(ADP-forming) | ATP + Ala-Ala + UDP-N-acetylmuramoyl-L-alanyl-D-gamma-glutamyl-meso-2-6-diaminopimelate => ADP + Phosphate + H+ + UDP-N-acetylmuramoyl-L-alanyl-D-glutamyl-6-carboxy-L-lysyl-D-alanyl- D-alanine | cytosol | 6.3.2.10, 6.3.2.15 | - | -
rxn03012 | L-2-Amino-6-oxopimelate => H2O + H+ + tetrahydrodipicolinate | cytosol | 3.5.99.- | - | -